Organism: Saccharomyces cerevisiae S288C
Source: YMDB

Proteins:
Phosphatidylethanolamine N-methyltransferase (PEM1, YGR157W, P05374); Methylene-fatty-acyl-phospholipid synthase (OPI3, YJR073C, P05375)

Metabolites:
S-Adenosylhomocysteine; S-Adenosylmethionine; S-Adenosyl-L-methionine; hydron; PA(16:0/16:1(9Z)); PC(14:1(9Z)/14:1(11Z))trimethyl(2-{[(2R)-2-[(11Z)-tetradec-11-enoyloxy]-3-[(9Z)-tetradec-9-enoyloxy]propyl phosphono]oxy}ethyl)azaniumC36H68NO8P; PE-NMe2(14:1(9Z)/14:1(11Z)); PE-NMe(14:1(9Z)/14:1(11Z)); PE(14:1(9Z)/14:1(11Z))

Reactions of these enzymes among the pathway's metabolites:
1. PE(14:1(9Z)/14:1(11Z)) + S-Adenosylmethionine => PE-NMe(14:1(9Z)/14:1(11Z)) + Hydrogen Ion + S-Adenosylhomocysteine; enzyme: Phosphatidylethanolamine N-methyltransferase (PEM1)
2. PE-NMe(14:1(9Z)/14:1(11Z)) + S-Adenosyl-L-methionine => PE-NMe2(14:1(9Z)/14:1(11Z)) + S-Adenosylhomocysteine + hydron; enzyme: Methylene-fatty-acyl-phospholipid synthase (OPI3)
3. PE-NMe(14:1(9Z)/14:1(11Z)) + S-Adenosylmethionine => PE-NMe2(14:1(9Z)/14:1(11Z)) + S-Adenosylhomocysteine + Hydrogen Ion; enzyme: Methylene-fatty-acyl-phospholipid synthase (OPI3)

Pathway: Phosphatidylcholine biosynthesis PC(14:1(9Z)/14:1(11Z)) (PW002840)